Pathway: Pentose phosphate pathway - Methanococcus maripaludis C5
KEGG pathway mmq00030
Organism: Methanococcus maripaludis C5 (Prokaryotes > Archaea > Methanobacteriota > Methanococcus)
Derived from the reference map by orthology, which does not show that the pathway is active here.
Class: Metabolism > Carbohydrate metabolism

The pentose phosphate pathway is a process of glucose turnover that produces NADPH as reducing equivalents and pentoses as essential parts of nucleotides. There are two different phases in the pathway. One is irreversible oxidative phase in which glucose-6P is converted to ribulose-5P by oxidative decarboxylation, and NADPH is generated. The other is reversible non-oxidative phase in which phosphorylated sugars are interconverted to generate xylulose-5P, ribulose-5P, and ribose-5P. Phosphoribosyl pyrophosphate (PRPP) formed from ribose-5P is an activated compound used in the biosynthesis of histidine and purine/pyrimidine nucleotides. This pathway map also shows the Entner-Doudoroff pathway where 6-P-gluconate is dehydrated and then cleaved into pyruvate and glyceraldehyde-3P.

Pentose phosphate pathway, non-oxidative phase, fructose-6P => ribose-5P (module M00007, complete in this genome):
1. D-Fructose 6-phosphate + D-Glyceraldehyde 3-phosphate <=> D-Erythrose 4-phosphate + D-Xylulose 5-phosphate. Reaction R01067. No gene is listed for this step.
2. D-Erythrose 4-phosphate + D-Fructose 6-phosphate <=> Sedoheptulose 7-phosphate + D-Glyceraldehyde 3-phosphate. Sedoheptulose 7-phosphate + D-Glyceraldehyde 3-phosphate <=> D-Erythrose 4-phosphate + D-Fructose 6-phosphate (R08575, EC 2.2.1.2). Catalysed by transaldolase: MmarC5_0285.
3. Sedoheptulose 7-phosphate + D-Glyceraldehyde 3-phosphate <=> D-Ribose 5-phosphate + D-Xylulose 5-phosphate. Reaction R01641. No gene is listed for this step.
4. D-Xylulose 5-phosphate <=> D-Ribulose 5-phosphate. D-Ribulose 5-phosphate <=> D-Xylulose 5-phosphate (R01529, EC 5.1.3.1). Catalysed by ribulose-phosphate 3-epimerase: MmarC5_0470.
5. D-Ribulose 5-phosphate <=> D-Ribose 5-phosphate. D-Ribose 5-phosphate <=> D-Ribulose 5-phosphate (R01056, EC 5.3.1.6). Catalysed by ribose 5-phosphate isomerase A: MmarC5_0401.

Pentose phosphate pathway, archaea, fructose-6P => ribose-5P (module M00580, complete in this genome):
1. D-Fructose 6-phosphate <=> D-arabino-Hex-3-ulose 6-phosphate. D-arabino-Hex-3-ulose 6-phosphate <=> D-Fructose 6-phosphate (R05339, EC 5.3.1.27). Catalysed by 3-hexulose-6-phosphate synthase / 6-phospho-3-hexuloisomerase: MmarC5_0321.
2. D-arabino-Hex-3-ulose 6-phosphate <=> D-Ribulose 5-phosphate. D-Ribulose 5-phosphate + Formaldehyde <=> D-arabino-Hex-3-ulose 6-phosphate (R05338, EC 4.1.2.43). Catalysed by 3-hexulose-6-phosphate synthase / 6-phospho-3-hexuloisomerase: MmarC5_0321.
3. D-Ribulose 5-phosphate <=> D-Ribose 5-phosphate. Reaction R01056 (MmarC5_0401), as in step 5 of module M00007.

Pentose phosphate pathway (Pentose phosphate cycle) (module M00004, partly present):
1. beta-D-Glucose 6-phosphate => D-Glucono-1,5-lactone 6-phosphate. Reaction R02736 or R10907. No gene is listed for this step.
2. D-Glucono-1,5-lactone 6-phosphate => 6-Phospho-D-gluconate. Reaction R02035. No gene is listed for this step.
3. 6-Phospho-D-gluconate => D-Ribulose 5-phosphate. Reaction R01528 or R10221. No gene is listed for this step.
4. D-Ribulose 5-phosphate <=> D-Xylulose 5-phosphate. Reaction R01529 (MmarC5_0470), as in step 4 of module M00007.
5. From the product of step 3: D-Ribulose 5-phosphate <=> D-Ribose 5-phosphate. Reaction R01056 (MmarC5_0401), as in step 5 of module M00007.
6. D-Ribose 5-phosphate + D-Xylulose 5-phosphate <=> Sedoheptulose 7-phosphate + D-Glyceraldehyde 3-phosphate. Reaction R01641. No gene is listed for this step.
7. Sedoheptulose 7-phosphate + D-Glyceraldehyde 3-phosphate <=> D-Erythrose 4-phosphate + D-Fructose 6-phosphate. Reaction R08575 (MmarC5_0285), as in step 2 of module M00007.
8. D-Erythrose 4-phosphate + D-Xylulose 5-phosphate <=> D-Fructose 6-phosphate + D-Glyceraldehyde 3-phosphate. Reaction R01067. No gene is listed for this step.
9. D-Fructose 6-phosphate <=> alpha-D-Glucose 6-phosphate. alpha-D-Glucose 6-phosphate <=> D-Fructose 6-phosphate (R13199, EC 5.3.1.9). Catalysed by glucose-6-phosphate isomerase: MmarC5_0298.
10. alpha-D-Glucose 6-phosphate <=> beta-D-Glucose 6-phosphate (R02739, EC 5.3.1.9). Catalysed by glucose-6-phosphate isomerase: MmarC5_0298.

Further reactions:
D-Fructose 1,6-bisphosphate <=> D-Glyceraldehyde 3-phosphate. D-Fructose 1,6-bisphosphate <=> Glycerone phosphate + D-Glyceraldehyde 3-phosphate (R01068, EC 4.1.2.13). Catalysed by fructose 1,6-bisphosphate aldolase/phosphatase: MmarC5_1357; fructose-bisphosphate aldolase / 6-deoxy-5-ketofructose 1-phosphate synthase: MmarC5_1380; fructose-bisphosphate aldolase / 2-amino-3,7-dideoxy-D-threo-hept-6-ulosonate synthase: MmarC5_0890.
D-Ribose 5-phosphate <=> 5-Phospho-alpha-D-ribose 1-diphosphate. ATP + D-Ribose 5-phosphate <=> AMP + 5-Phospho-alpha-D-ribose 1-diphosphate (R01049, EC 2.7.6.1). Catalysed by ribose-phosphate pyrophosphokinase: MmarC5_1228.
D-Fructose 1,6-bisphosphate => D-Fructose 6-phosphate. D-Fructose 1,6-bisphosphate + H2O <=> D-Fructose 6-phosphate + Orthophosphate (R00762, EC 3.1.3.11). Catalysed by fructose 1,6-bisphosphate aldolase/phosphatase: MmarC5_1357.
D-Fructose 6-phosphate => D-Fructose 1,6-bisphosphate. ADP + D-Fructose 6-phosphate <=> AMP + D-Fructose 1,6-bisphosphate (R05805, EC 2.7.1.146). Catalysed by ADP-dependent phosphofructokinase/glucokinase: MmarC5_0297.
alpha-D-Glucose 6-phosphate <=> beta-D-Fructose 6-phosphate (R02740, EC 5.3.1.9). Catalysed by glucose-6-phosphate isomerase: MmarC5_0298.

Other genes on the map:
MmarC5_0469: transketolase subunit
MmarC5_0471: transketolase subunit

Modules complete in this genome:
PRPP biosynthesis, ribose-5P => PRPP (M00005)
Pentose phosphate pathway, non-oxidative phase, fructose-6P => ribose-5P (M00007)
Pentose phosphate pathway, archaea, fructose-6P => ribose-5P (M00580)
